# Cardiolipin Biosynthesis CL(18:0/18:2(9Z,12Z)/16:0/20:2(11Z,14Z)) (SMP0650082)

Organism: Rattus norvegicus
Category: Metabolite Pathway / Metabolic

## Summary
Cardiolipin (CL) is an important component of the inner mitochondrial membrane where it constitutes about 20% of the total lipid composition. It is essential for the optimal function of numerous enzymes that are involved in mitochondrial energy metabolism (Wikipedia). Cardiolipin biosynthesis occurs mainly in the mitochondria, but there also exists an alternative synthesis route for CDP-diacylglycerol that takes place in the endoplasmic reticulum. This second route may supplement this pathway. All membrane-localized enzymes are coloured dark green in the image. First, dihydroxyacetone phosphate (or glycerone phosphate) from glycolysis is used by the cytosolic enzyme glycerol-3-phosphate dehydrogenase [NAD(+)] to synthesize sn-glycerol 3-phosphate. Second, the mitochondrial outer membrane enzyme glycerol-3-phosphate acyltransferase esterifies an acyl-group to the sn-1 position of sn-glycerol 3-phosphate to form 1-acyl-sn-glycerol 3-phosphate (lysophosphatidic acid or LPA). Third, the enzyme 1-acyl-sn-glycerol-3-phosphate acyltransferase converts LPA into phosphatidic acid (PA or 1,2-diacyl-sn-glycerol 3-phosphate) by esterifying an acyl-group to the sn-2 position of the glycerol backbone. PA is then transferred to the inner mitochondrial membrane to continue cardiolipin synthesis. Fourth, magnesium-dependent phosphatidate cytidylyltransferase catalyzes the conversion of PA into CDP-diacylglycerol. Fifth, CDP-diacylglycerol--glycerol-3-phosphate 3-phosphatidyltransferase synthesizes phosphatidylglycerophosphate (PGP). Sixth, phosphatidylglycerophosphatase and protein-tyrosine phosphatase dephosphorylates PGP to form phosphatidylglycerol (PG). Last, cardiolipin synthase catalyzes the synthesis of cardiolipin by transferring a phosphatidyl group from a second CDP-diacylglycerol to PG. It requires a divalent metal cation cofactor.